Organism: Saccharomyces cerevisiae S288C
Source: YMDB

## Proteins
Probable 1-acyl-sn-glycerol-3-phosphate acyltransferase (SLC1, YDL052C, P33333); Glycerol-3-phosphate O-acyltransferase 1 (GPT1, YBL011W, P32784); Glycerol-3-phosphate O-acyltransferase 2 (GPT2, YKR067W, P36148); Lysophospholipid acyltransferase (ALE1, YOR175C, Q08548); CDP-diacylglycerol--glycerol-3-phosphate 3-phosphatidyltransferase (PGS1, YCL004W, P25578); Phosphatidate cytidylyltransferase (CDS1, YBR029C, P38221); Cardiolipin synthase (CRD1, YDL142C, Q07560); Lipase 5 (TGL5, YOR081C, Q12043); Lipase 4 (TGL4, YKR089C, P36165); Phosphatidylglycerophosphatase GEP4, mitochondrial (GEP4, YHR100C, P38812); Taz1p (N1NWI7); Cld1p (N1P9W4); Mitochondrial distribution and morphology protein 35 (MDM35, YKL053C-A, O60200); Mitochondrial distribution and morphology protein 10 (MDM10, YAL010C, P18409); Maintenance of mitochondrial morphology protein 1 (MMM1, YLL006W, P41800); Mitochondrial distribution and morphology protein 34 (MDM34, YGL219C, P53083); Phosphatidate cytidylyltransferase, mitochondrial (TAM41, YGR046W, P53230); Protein UPS1, mitochondrial (UPS1, YLR193C, Q05776); Lysophosphatidic acid:oleoyl-CoA acyltransferase 1 (LOA1, YPR139C, Q06508); Mitochondrial distribution and morphology protein 12 (MDM12, YOL009C, Q92328)

## Metabolites
Coenzyme A; Glycerol 3-phosphate; Pyrophosphate; LPA(16:0/0:0); Cytidine triphosphate; Palmityl-CoA; Dihydroxyacetone phosphate; Cytidine monophosphate; NADPH; NADP; hexadec-2-enoyl-CoA; palmitoyl-CoA; hydron; water; phosphate; PA(16:0/16:1(9Z)); CL(10:0/16:0/16:1(9Z)/24:0); 1-MLCL(0:0/10:0/16:0/16:1(9Z)); 2-MLCL(10:0/16:0/16:1(9Z)/0:0); CDP-DG(10:0/16:0); CDP-DG(16:1(9Z)/24:0); PA(10:0/16:0); PGP(16:0/16:0); PG(16:0/16:0); Glycerone phosphate

## Reactions of these enzymes among the pathway's metabolites
1. PA(10:0/16:0) + Hydrogen Ion + Cytidine triphosphate => Pyrophosphate + CDP-DG(10:0/16:0); enzyme: Phosphatidate cytidylyltransferase (CDS1), Phosphatidate cytidylyltransferase, mitochondrial (TAM41)
2. CDP-DG(10:0/16:0) + Glycerol 3-phosphate => PGP(16:0/16:0) + Hydrogen Ion + Cytidine monophosphate; enzyme: CDP-diacylglycerol--glycerol-3-phosphate 3-phosphatidyltransferase (PGS1)
3. PGP(16:0/16:0) + water => phosphate + PG(16:0/16:0); enzyme: Phosphatidylglycerophosphatase GEP4, mitochondrial (GEP4)
4. PG(16:0/16:0) + CDP-DG(16:1(9Z)/24:0) => Cytidine monophosphate + Hydrogen Ion + CL(10:0/16:0/16:1(9Z)/24:0); enzyme: Cardiolipin synthase (CRD1)
5. CL(10:0/16:0/16:1(9Z)/24:0) => 1-MLCL(0:0/10:0/16:0/16:1(9Z)); enzyme: Cld1p (N1P9W4)
6. 2-MLCL(10:0/16:0/16:1(9Z)/0:0) => CL(10:0/16:0/16:1(9Z)/24:0); enzyme: Taz1p (N1NWI7)

Pathway: Cardiolipin Biosynthesis CL(10:0/16:0/16:1(9Z)/24:0) (PW005211)